371601.0 (lanl/friendlyNets): Valine, leucine and isoleucine biosynthesis
Organism: Bacteroides xylanisolvens
13 reactions and 10 genes.
The model file names no subsystems; reactions are grouped by the subsystem or pathway that their identifiers have in BiGG, VMH, KEGG or MetaCyc, so a group may be only a fragment of its pathway.

1. L-Valine:pyruvate aminotransferase (rxn00904_c0), EC 2.6.1.66
   L-Valine + Pyruvate <=> L-Alanine + 3-Methyl-2-oxobutanoate  (cytosol)
   Genes: UYI74225.1

2. acetyl-CoA:3-methyl-2-oxobutanoate C-acetyltransferase (thioester-hydrolysing, carboxymethyl-forming) (rxn00902_c0), EC 2.3.3.13, 4.1.3.12
   H2O + Acetyl-CoA + 3-Methyl-2-oxobutanoate => 2-Isopropylmalate + CoA + H+  (cytosol)
   Genes: UYI76081.1

3. 2-Isopropylmalate hydro-lyase (rxn02789_c0), EC 4.2.1.33
   2-Isopropylmalate <=> H2O + 2-Isopropylmaleate  (cytosol)
   Genes: UYI76082.1 or UYI76083.1 or (UYI76083.1 and UYI76082.1)

4. 3-Isopropylmalate hydro-lyase (rxn02811_c0), EC 4.2.1.33
   3-Isopropylmalate <=> 2-Isopropylmaleate + H2O  (cytosol)
   Genes: UYI76082.1 or UYI76083.1 or (UYI76083.1 and UYI76082.1)

5. 3-Isopropylmalate:NAD+ oxidoreductase (rxn03062_c0), EC 1.1.1.85
   NAD + 3-Isopropylmalate <=> 2-isopropyl-3-oxosuccinate + NADH + H+  (cytosol)
   Genes: UYI76085.1

6. 2-Oxo-4-methyl-3-carboxypentanoate decarboxylation (rxn01208_c0)
   H+ + 2-isopropyl-3-oxosuccinate => CO2 + 4MOP  (cytosol)

7. (2R,3S)-3-methylmalate:NAD+ oxidoreductase (rxn00735_c0), EC 1.1.1.85
   NADH + CO2 + 2-Oxobutyrate <=> D-erythro-3-Methylmalate + NAD  (cytosol)
   Genes: UYI76085.1

8. (R)-2,3-Dihydroxy-3-methylbutanoate:NADP+ oxidoreductase (isomerizing) (rxn03068_c0), EC 1.1.1.86
   NADP + 2,3-Dihydroxy-isovalerate <=> 2-Oxo-3-hydroxyisovalerate + NADPH + H+  (cytosol)
   Genes: UYI75925.1

9. rxn05109 (rxn05109_c0), EC 2.3.1.182
   H2O + Pyruvate + Acetyl-CoA => D-Citramalate + CoA + H+  (cytosol)
   Genes: UYI76084.1

10. pyruvate:2-oxobutanoate acetaldehydetransferase (decarboxylating) (rxn08043_c0), EC 2.2.1.6
   Pyruvate + H+ + 2-Oxobutyrate => 2-Aceto-2-hydroxybutanoate + CO2  (cytosol)
   Genes: UYI75923.1 or UYI75922.1

11. (S)-2-Aceto-2-hydroxybutanoate:NADP+ oxidoreductase (isomerizing) (rxn03436_c0), EC 1.1.1.86, 5.4.99.3
   2-Aceto-2-hydroxybutanoate => (R)-3-Hydroxy-3-methyl-2-oxopentanoate  (cytosol)

12. (R)-2,3-Dihydroxy-3-methylpentanoate:NADP+ oxidoreductase (isomerizing) (rxn03435_c0), EC 1.1.1.86
   NADPH + H+ + (R)-3-Hydroxy-3-methyl-2-oxopentanoate => NADP + 2,3-Dihydroxy-3-methylvalerate  (cytosol)

13. (R)-2,3-Dihydroxy-3-methylpentanoate hydro-lyase (rxn03437_c0), EC 4.2.1.9
   2,3-Dihydroxy-3-methylvalerate => H2O + 3MOP  (cytosol)
   Genes: UYI75921.1